One subsystem of Salinibacter ruber DSM 13855 SEED model (ModelSEED/ProjectNotebooks), a genome-scale metabolic model of Salinibacter ruber DSM 13855: 8 reactions and 14 genes.

1. L-Isoleucine:2-oxoglutarate aminotransferase, EC 2.6.1.42
   2-Oxoglutarate + L-Isoleucine <=> L-Glutamate + 3MOP  (cytosol)
   Genes: peg.2193

2. rxn07434, EC 1.2.4.4
   TPP + H+ + 3MOP => CO2 + 2-Methyl-1-hydroxybutyl-TPP  (cytosol)
   Genes: (peg.1861) or (peg.536)

3. rxn07435, EC 1.2.4.4
   Lipoamide + 2-Methyl-1-hydroxybutyl-TPP <=> TPP + S-(2-Methylbutanoyl)-dihydrolipoamide-E  (cytosol)
   Genes: (peg.1861) or (peg.536)

4. (S)-2-methylbutanoyl-CoA:enzyme N6-(dihydrolipoyl)lysine, EC 2.3.1.168
   Dihydrolipoamide + 2-Methylbutyryl-CoA <=> CoA + S-(2-Methylbutanoyl)-dihydrolipoamide-E  (cytosol)
   Genes: peg.751

5. (2S,3S)-3-Hydroxy-2-methylbutanoyl-CoA hydro-liase, EC 4.2.1.17
   2-methyl-3-hydroxy-butyryl-CoA <=> H2O + Tiglyl-CoA  (cytosol)
   Genes: (peg.1130) or (peg.1376) or (peg.1393)

6. (2S,3S)-3-hydroxy-2-methylbutanoyl-CoA:NAD+ oxidoreductase, EC 1.1.1.35
   NAD + 2-methyl-3-hydroxy-butyryl-CoA <=> NADH + H+ + 2-Methylacetoacetyl-CoA  (cytosol)
   Genes: peg.1376

7. Propanoyl-CoA:acetyl-CoA C-acyltransferase, EC 2.3.1.16
   Acetyl-CoA + Propionyl-CoA <=> CoA + 2-Methylacetoacetyl-CoA  (cytosol)
   Genes: (peg.1131) or (peg.1377) or (peg.1460)

8. (S)-2-methylbutanoyl-CoA:oxygen 2,3-oxidoreductase, EC 1.3.99.2
   O2 + 2 2-Methylbutyryl-CoA => 2 H2O + 2 Tiglyl-CoA  (cytosol)
   Genes: (peg.105) or (peg.1133) or (peg.1638) or (peg.482)

Subsystem: Isoleucine degradation